Valine, leucine and isoleucine degradation in Hydrogenobacter thermophilus (strain DSM 6534 / IAM 12695 / TK-6)
Subsystem of Path2Models BMID000000142515, a genome-scale metabolic model of Hydrogenobacter thermophilus (strain DSM 6534 / IAM 12695 / TK-6). It holds 11 reactions and 17 genes.
The model assigns no subsystems; reactions are grouped by the KEGG pathway of their KEGG reaction, so a group may be only a fragment of its pathway. Arrows are two-way because the pipeline did not curate directions.

1. L-Isoleucine:oxygen oxidoreductase (deaminating), EC 1.4.3.2
   H2O + L-isoleucine zwitterion + dioxygen <-> NH4(+) + hydrogen peroxide + (S)-3-methyl-2-oxovalerate  (intracellular)
   Genes: Hydth_0233

2. L-Isoleucine:2-oxoglutarate aminotransferase, EC 2.6.1.42, 2.6.1.67
   2-oxoglutarate + L-isoleucine zwitterion <-> (S)-3-methyl-2-oxovalerate + L-glutamate  (intracellular)
   Genes: Hydth_0233 or MetaCyc_GC72_372_MONOMER

3. R07603, EC 1.2.4.4
   2 H(+) + (S)-3-methyl-2-oxovalerate + Thiamine diphosphate <-> CO(2) + 2-Methyl-1-hydroxybutyl-TPP  (intracellular)
   Genes: Hydth_1201 or Hydth_1484

4. R07604, EC 1.2.4.4
   H(+) + [Dihydrolipoyllysine-residue (2-methylpropanoyl)transferase] S-(2-methylbutanoyl)dihydrolipoyllysine + Thiamine diphosphate <-> 2-Methyl-1-hydroxybutyl-TPP + Enzyme N6-(lipoyl)lysine  (intracellular)
   Genes: Hydth_1201 or Hydth_1484

5. enzyme N6-(dihydrolipoyl)lysine:NAD+ oxidoreductase, EC 1.8.1.4
   H(+) + NADH(2-) + Enzyme N6-(lipoyl)lysine <-> dihydrolipoylprotein + NAD(+)  (intracellular)
   Genes: Hydth_1201 or Hydth_1484 or Hydth_1084 or Hydth_1085 or Hydth_1481 or Hydth_1482 or Hydth_1483 or Hydth_1087 or Hydth_1088 or Hydth_1089 or Hydth_1090 or Hydth_1539 or Hydth_1540 or Hydth_1541

6. (S)-2-methylbutanoyl-CoA:enzyme N6-(dihydrolipoyl)lysine S-(2-methylbutanoyl)transferase, EC 2.3.1.168
   dihydrolipoylprotein + 2-methylbutanoyl-CoA <-> CoA + [Dihydrolipoyllysine-residue (2-methylpropanoyl)transferase] S-(2-methylbutanoyl)dihydrolipoyllysine  (intracellular)
   Genes: Hydth_1201 or Hydth_1484

7. L-leucine:NAD+ oxidoreductase (deaminating), EC 1.4.1.9
   H(+) + NADH(2-) + NH4(+) + 4-methyl-2-oxopentanoate <-> L-leucine zwitterion + H2O + NAD(+)  (intracellular)
   Genes: Hydth_0233

8. L-Leucine:2-oxoglutarate aminotransferase, EC 2.6.1.42, 2.6.1.6, 2.6.1.67
   4-methyl-2-oxopentanoate + L-glutamate <-> L-leucine zwitterion + 2-oxoglutarate  (intracellular)
   Genes: Hydth_0233 or MetaCyc_GC72_372_MONOMER

9. L-Valine:2-oxoglutarate aminotransferase, EC 2.6.1.42, 2.6.1.6
   3-methyl-2-oxobutanoate + L-glutamate <-> L-valine zwitterion + 2-oxoglutarate  (intracellular)
   Genes: Hydth_0233

10. L-Valine:NAD+ oxidoreductase(deaminating), EC 1.4.1.23, 1.4.1.9
   H(+) + NADH(2-) + NH4(+) + 3-methyl-2-oxobutanoate <-> L-valine zwitterion + H2O + NAD(+)  (intracellular)
   Genes: Hydth_0233

11. 3-Hydroxy-2-methylpropanoate:NAD+ oxidoreductase, EC 1.1.1.31, 1.1.1.35
   3-hydroxy-2-isobutyrate + NAD(+) <-> H(+) + NADH(2-) + (S)-methylmalonate semialdehyde  (intracellular)
   Genes: MetaCyc_GC72_505_MONOMER

Genes: Hydth_1201, Hydth_1484, Hydth_1084, Hydth_1085, Hydth_1481, Hydth_1482, Hydth_1483, Hydth_1087, Hydth_1088, Hydth_1089, Hydth_1090, Hydth_1539, Hydth_1540, Hydth_1541, Hydth_0233, MetaCyc_GC72_372_MONOMER, MetaCyc_GC72_505_MONOMER